Model Exported from COBRA Toolbox (emilpaulitz/PCM): starch degradation
Organism: an organism or community that the file does not name
16 reactions and 9 genes.

- 2 Starch, X+3 glucose units + 0.0258515 prot_G01507 → Glucose + Starch, X+5 glucose units in the chloroplast. disproportionating enzyme (EC 2.4.1.25), encoded by ATSus_1_5G63390.
- H2O, water + Starch, X+5 glucose units + 0.0181858 prot_G00038 + 0.0115801 prot_G00667 → Maltose + Starch, X+3 glucose units in the chloroplast. amylase (EC 3.2.1.1, 3.2.1.2), encoded by ATSus_1_1G62000 and ATSus_1_3G33110.
- Maltose + Starch, X+1 glucose units + 11.5338 prot_G01507 → Glucose + Starch, X+2 glucose units in the chloroplast. disproportionating enzyme (EC 2.4.1.25), encoded by ATSus_1_5G63390.
- Maltose + Starch, X+2 glucose units + 11.5338 prot_G01507 → Glucose + Starch, X+3 glucose units in the chloroplast. disproportionating enzyme (EC 2.4.1.25), encoded by ATSus_1_5G63390.
- H2O, water + Starch, X+3 glucose units + 0.0181858 prot_G00038 + 0.0115801 prot_G00667 → Maltose + Starch, X+1 glucose units in the chloroplast. amylase (EC 3.2.1.1, 3.2.1.2), encoded by ATSus_1_1G62000 and ATSus_1_3G33110.
- H2O, water + Starch, X+3 glucose units + 0.0181858 prot_G00038 + 0.0112031 prot_G01118 → Maltose + Starch, X+1 glucose units in the chloroplast. amylase (EC 3.2.1.1, 3.2.1.2), encoded by ATSus_1_1G62000 and ATSus_1_4G10660.
- H2O, water + Starch, X+3 glucose units + 0.0181858 prot_G00038 + 0.0144462 prot_Q8L762 → Maltose + Starch, X+1 glucose units in the chloroplast. amylase (EC 3.2.1.1, 3.2.1.2), encoded by ATSus_1_1G62000 and At2g32290.
- H2O, water + Starch, X+3 glucose units + 0.0181858 prot_G00038 + 0.0121664 prot_P25853 → Maltose + Starch, X+1 glucose units in the chloroplast. amylase (EC 3.2.1.1, 3.2.1.2), encoded by ATSus_1_1G62000 and At4g15210.
- H2O, water + Starch, X+3 glucose units + 0.0181858 prot_G00038 + 0.0133145 prot_O23553 → Maltose + Starch, X+1 glucose units in the chloroplast. amylase (EC 3.2.1.1, 3.2.1.2), encoded by ATSus_1_1G62000 and At4g17090.
- H2O, water + Starch, X+3 glucose units + 0.0181858 prot_G00038 + 0.0126478 prot_Q8VYW2 → Maltose + Starch, X+1 glucose units in the chloroplast. amylase (EC 3.2.1.1, 3.2.1.2), encoded by ATSus_1_1G62000 and At5g18670.
- Orthophosphate + Starch, X+2 glucose units + 0.272893 prot_G00038 + 0.309883 prot_Q9SD76 → Glucose 1-phosphate + Starch, X+1 glucose units in the chloroplast. (starch) phosphorylase (EC 3.2.1.1, 2.4.1.1), encoded by ATSus_1_1G62000 and At3g46970.
- H2O, water + Starch, X+5 glucose units + 0.0181858 prot_G00038 + 0.0112031 prot_G01118 → Maltose + Starch, X+3 glucose units in the chloroplast. amylase (EC 3.2.1.1, 3.2.1.2), encoded by ATSus_1_1G62000 and ATSus_1_4G10660.
- H2O, water + Starch, X+5 glucose units + 0.0181858 prot_G00038 + 0.0144462 prot_Q8L762 → Maltose + Starch, X+3 glucose units in the chloroplast. amylase (EC 3.2.1.1, 3.2.1.2), encoded by ATSus_1_1G62000 and At2g32290.
- H2O, water + Starch, X+5 glucose units + 0.0181858 prot_G00038 + 0.0121664 prot_P25853 → Maltose + Starch, X+3 glucose units in the chloroplast. amylase (EC 3.2.1.1, 3.2.1.2), encoded by ATSus_1_1G62000 and At4g15210.
- H2O, water + Starch, X+5 glucose units + 0.0181858 prot_G00038 + 0.0133145 prot_O23553 → Maltose + Starch, X+3 glucose units in the chloroplast. amylase (EC 3.2.1.1, 3.2.1.2), encoded by ATSus_1_1G62000 and At4g17090.
- H2O, water + Starch, X+5 glucose units + 0.0181858 prot_G00038 + 0.0126478 prot_Q8VYW2 → Maltose + Starch, X+3 glucose units in the chloroplast. amylase (EC 3.2.1.1, 3.2.1.2), encoded by ATSus_1_1G62000 and At5g18670.

Genes: ATSus_1_5G63390, ATSus_1_1G62000, At3g46970, ATSus_1_3G33110, ATSus_1_4G10660, At2g32290, At4g15210, At4g17090, At5g18670